RA11 (SystemsBioinformatics/pub-data): NAD salvage pathway II
Organism: Pseudomonas putida KT2440
3 reactions and 3 genes.

reaction | equation | compartment | EC | gene rule | PMID
NMN amidohydrolase | beta-nicotinamide D-ribonucleotide + H2O => ammonium + beta-nicotinate D-ribonucleotide | system | 3.5.1.42 | PP_1628 | -
nicotinamide mononucleotide adenylyltransferase;nicotinate nucleotide adenylyltransferase;nicotinate mononucleotide adenylyltransferase;nicotinate-mononucleotide adenylyltransferase | ATP + beta-nicotinate D-ribonucleotide + H+ => nicotinate adenine dinucleotide + diphosphate | system | 2.7.7.18 | PP_4810 | -
NAD+ synthetase, glutamine dependent;glutamine-dependent NAD synthase;glutamine-dependent NAD(+) synthetase;NAD synthetase (glutamine dependent) | ATP + nicotinate adenine dinucleotide + L-glutamine + H2O => AMP + L-glutamate + NAD+ + diphosphate + H+ | system | 6.3.5.1 | PP_4869 | -